Cell wall biosynthesis in Escherichia coli P0305260 10
Subsystem of AGORA2 Escherichia coli P0305260 10, a genome-scale metabolic model of Escherichia coli P0305260 10, version 2.01. It holds 36 reactions and 22 genes.

1. Ethanolamine ammonia-lyase, EC 4.3.1.7
   Ethanolamine → Acetaldehyde + Ammonium  (cytosol)
   Genes: ECP030526010_RS13425 or ECP030526010_RS13420
   Rhea 15316; KEGG R00749; MetaNetX MNXR97968

2. glucosamine-1-phosphate N-acetyltransferase, EC 2.3.1.157
   Acetyl-CoA + D-Glucosamine 1-phosphate → N-Acetyl-D-glucosamine 1-phosphate + Coenzyme A + proton  (cytosol)
   Genes: 1116084.3.3985_5_4.peg
   MetaNetX MNXR2417

3. glutamine synthetase (uaaAgld), EC 6.3.1.2
   ATP + Ammonium + Undecaprenyl-diphospho-N-acetylmuramoyl-(N-acetylglucosamine)-L-alanyl-D-glutamyl-L-lysyl-D-alanyl-D-alanine → ADP + proton + hydrogenphosphate + Undecaprenyl-diphospho-N-acetylmuramoyl-(N-acetylglucosamine)-L-alanyl-D-glutaminyl-L-lysyl-D-alanyl-D-alanine  (cytosol)
   Genes: ECP030526010_RS20865
   MetaNetX MNXR83019

4. 3-hydroxybutyryl-CoA dehydrogenase, EC 1.1.1.157
   3-hydroxyadipyl-CoA + Nicotinamide adenine dinucleotide → 2 proton + Nicotinamide adenine dinucleotide - reduced + 3-Oxoadipyl-CoA  (cytosol)

5. Hexadecanoyl(palmitoyl)-glycerol-3-phosphate O-acyltransferase
   Glycerol 3-phosphate + fa6coa,Iso-C16:0 CoA Isohexadecanoyl-CoA ⇌ 1-hexadecanoyl-sn-glycerol 3-phosphate + Coenzyme A  (cytosol)
   Genes: ECP030526010_RS21780 or (ECP030526010_RS16695 and ECP030526010_RS05830)
   MetaNetX MNXR80496

6. phosphoglucosamine mutase, EC 5.4.2.10
   D-Glucosamine 1-phosphate ⇌ D-Glucosamine 6-phosphate  (cytosol)
   Genes: 1116084.3.3404_3.peg
   MetaNetX MNXR4183

7. Stearoyl-glycerol-3-phosphate O-acyltransferase
   Glycerol 3-phosphate + Stearoyl-CoA (n-C18:0CoA) → 1-octadecanoyl-sn-glycerol 3-phosphate + Coenzyme A  (cytosol)
   Genes: ECP030526010_RS21780 or (ECP030526010_RS16695 and ECP030526010_RS05830)
   MetaNetX MNXR92341

8. Tetradecanoyl-CoA(myristoyl)-glycerol-3-phosphate O-acyltransferase
   Glycerol 3-phosphate + Tetradecanoyl-CoA (n-C14:0CoA) ⇌ 1-tetradecanoyl-sn-glycerol 3-phosphate + Coenzyme A  (cytosol)
   Genes: ECP030526010_RS21780 or (ECP030526010_RS16695 and ECP030526010_RS05830)
   MetaNetX MNXR28660

9. dTDP-4-amino-4,6-dideoxy-D-glucose transaminase, EC 2.6.1.59
   dTDP-4-dehydro-6-deoxy-alpha-D-glucose(2-) + L-glutamate → 2-Oxoglutarate + dTDP-4-amino-4,6-dideoxy-D-galactose  (cytosol)
   Genes: ECP030526010_RS20485
   MetaNetX MNXR76035

10. dTDP-4-amino-4,6-dideoxy-D-glucose acetyltransferase, EC 2.3.1.210
   Acetyl-CoA + dTDP-4-amino-4,6-dideoxy-D-galactose → Coenzyme A + dTDP-4-acetamido-4,6-dideoxy-D-galactose + proton  (cytosol)
   Genes: ECP030526010_RS20480
   MetaNetX MNXR94268

11. DTDP-4-Dehydrorhamnose 3, 5-Epimerase, EC 5.1.3.13
   dTDP-4-dehydro-6-deoxy-alpha-D-glucose(2-) → dTDP-4-dehydro-6-deoxy-L-mannose(2-)  (cytosol)
   MetaNetX MNXR74752

12. myristoyl-lipoteichoic acid synthesis (n=24), linked, N-acetylglucosamine substituted, EC 2.7.8.-
   Myristoyllipoteichoic acid (n=24), linked, unsubstituted + 24 UDP-N-acetyl-alpha-D-glucosamine(2-) ⇌ 24 proton + Myristoyllipoteichoic acid (n=24), linked, N-acetyl-D-glucosamine + 24 UDP  (cytosol)
   Genes: ECP030526010_RS20450
   MetaNetX MNXR67455

13. palmitoyl-lipoteichoic acid synthesis (n=24), linked, N-acetylglucosamine substituted, EC 2.7.8.-
   Palmitoyllipoteichoic acid (n=24), linked, unsubstituted + 24 UDP-N-acetyl-alpha-D-glucosamine(2-) ⇌ 24 proton + Palmitoyllipoteichoic acid (n=24), linked, N-acetyl-D-glucosamine + 24 UDP  (cytosol)
   Genes: ECP030526010_RS20450
   MetaNetX MNXR67454

14. stearoyl-lipoteichoic acid synthesis (n=24), linked, N-acetylglucosamine substituted, EC 2.7.8.-
   Stearoyllipoteichoic acid (n=24), linked, unsubstituted + 24 UDP-N-acetyl-alpha-D-glucosamine(2-) ⇌ 24 proton + Stearoyllipoteichoic acid (n=24), linked, N-acetyl-D-glucosamine + 24 UDP  (cytosol)
   Genes: ECP030526010_RS20450
   MetaNetX MNXR67456

15. anteisopentadecanoyl-lipoteichoic acid synthesis (n=24), linked, N-acetylglucosamine substituted, EC 2.7.8.-
   Anteisopentadecanoyllipoteichoic acid (n=24), linked, unsubstituted + 24 UDP-N-acetyl-alpha-D-glucosamine(2-) ⇌ Anteisopentadecanoyllipoteichoic acid (n=24), linked, N-acetyl-D-glucosamine + 24 proton + 24 UDP  (cytosol)
   Genes: ECP030526010_RS20450
   MetaNetX MNXR67461

16. anteisoheptadecanoyl-lipoteichoic acid synthesis (n=24), linked, N-acetylglucosamine substituted, EC 2.7.8.-
   Anteisoheptadecanoyllipoteichoic acid (n=24), linked, unsubstituted + 24 UDP-N-acetyl-alpha-D-glucosamine(2-) ⇌ Anteisoheptadecanoyllipoteichoic acid (n=24), linked, N-acetyl-D-glucosamine + 24 proton + 24 UDP  (cytosol)
   Genes: ECP030526010_RS20450
   MetaNetX MNXR67458

17. isotetradecanoyl-lipoteichoic acid synthesis (n=24), linked, N-acetylglucosamine substituted, EC 2.7.8.-
   Isotetradecanoyllipoteichoic acid (n=24), linked, unsubstituted + 24 UDP-N-acetyl-alpha-D-glucosamine(2-) ⇌ 24 proton + Isotetradecanoyllipoteichoic acid (n=24), linked, N-acetyl-D-glucosamine + 24 UDP  (cytosol)
   Genes: ECP030526010_RS20450
   MetaNetX MNXR67459

18. isopentadecanoyl-lipoteichoic acid synthesis (n=24), linked, N-acetylglucosamine substituted, EC 2.7.8.-
   Isopentadecanoyllipoteichoic acid (n=24), linked, unsubstituted + 24 UDP-N-acetyl-alpha-D-glucosamine(2-) ⇌ 24 proton + Isopentadecanoyllipoteichoic acid (n=24), linked, N-acetyl-D-glucosamine + 24 UDP  (cytosol)
   Genes: ECP030526010_RS20450
   MetaNetX MNXR67460

19. isohexadecanoyl-lipoteichoic acid synthesis (n=24), linked, N-acetylglucosamine substituted, EC 2.7.8.-
   Isohexadecanoyllipoteichoic acid (n=24), linked, unsubstituted + 24 UDP-N-acetyl-alpha-D-glucosamine(2-) ⇌ 24 proton + Isohexadecanoyllipoteichoic acid (n=24), linked, N-acetyl-D-glucosamine + 24 UDP  (cytosol)
   Genes: ECP030526010_RS20450
   MetaNetX MNXR67462

20. isoheptadecanoyl-lipoteichoic acid synthesis (n=24), linked, N-acetylglucosamine substituted, EC 2.7.8.-
   Isoheptadecanoyllipoteichoic acid (n=24), linked, unsubstituted + 24 UDP-N-acetyl-alpha-D-glucosamine(2-) ⇌ 24 proton + Isoheptadecanoyllipoteichoic acid (n=24), linked, N-acetyl-D-glucosamine + 24 UDP  (cytosol)
   Genes: ECP030526010_RS20450
   MetaNetX MNXR67457

21. UDP-N-acetylenolpyruvoylglucosamine reductase, EC 1.1.1.158
   proton + Nicotinamide adenine dinucleotide phosphate - reduced + UDP-N-acetyl-3-O-(1-carboxyvinyl)-D-glucosamine → Nicotinamide adenine dinucleotide phosphate + UDP-N-acetylmuramate  (cytosol)
   Genes: ECP030526010_RS21560
   MetaNetX MNXR55988

22. UDP-N-acetylmuramoyl-L-alanine synthetase, EC 6.3.2.8
   L-alanine + ATP + UDP-N-acetylmuramate → ADP + proton + hydrogenphosphate + UDP-N-acetylmuramoyl-L-alanine  (cytosol)
   Genes: ECP030526010_RS00405
   MetaNetX MNXR55986

23. UDP-N-acetylmuramoyl-L-alanyl-D-glutamate synthetase, EC 6.3.2.9
   ATP + D-Glutamate + UDP-N-acetylmuramoyl-L-alanine → ADP + proton + hydrogenphosphate + UDP-N-acetylmuramoyl-L-alanyl-D-glutamate  (cytosol)
   Genes: ECP030526010_RS00390
   MetaNetX MNXR5205

24. UDP-N-acetylmuramoyl-L-alanyl-D-glutamyl-meso-2,6-diaminopimelate synthetase, EC 6.3.2.13
   meso-2,6-Diaminoheptanedioate + ATP + UDP-N-acetylmuramoyl-L-alanyl-D-glutamate → ADP + proton + hydrogenphosphate + UDP-N-acetylmuramoyl-L-alanyl-D-gamma-glutamyl-meso-2,6-diaminopimelate  (cytosol)
   Genes: ECP030526010_RS00375
   MetaNetX MNXR5186

25. UDP-N-acetylmuramoyl-L-alanyl-D-glutamyl-meso-2,6-diaminopimeloyl-D-alanyl-D-alanine synthetase, EC 6.3.2.15
   D-Alanyl-D-alanine + ATP + UDP-N-acetylmuramoyl-L-alanyl-D-gamma-glutamyl-meso-2,6-diaminopimelate → ADP + proton + hydrogenphosphate + UDP-N-acetylmuramoyl-L-alanyl-D-glutamyl-meso-2,6-diaminopimeloyl-D-alanyl-D-alanine  (cytosol)
   MetaNetX MNXR5251

26. phospho-N-acetylmuramoyl-pentapeptide-transferase (meso-2,6-diaminopimelate), EC 2.7.8.13
   Undecaprenyl phosphate + UDP-N-acetylmuramoyl-L-alanyl-D-glutamyl-meso-2,6-diaminopimeloyl-D-alanyl-D-alanine → Undecaprenyl-diphospho-N-acetylmuramoyl-L-alanyl-D-glutamyl-meso-2,6-diaminopimeloyl-D-alanyl-D-alanine + UMP  (cytosol)
   Genes: ECP030526010_RS00385
   MetaNetX MNXR4101

27. UDP-N-acetylglucosamine-N-acetylmuramyl-(pentapeptide)pyrophosphoryl-undecaprenol N-acetylglucosamine transferase, EC 2.4.1.227
   UDP-N-acetyl-alpha-D-glucosamine(2-) + Undecaprenyl-diphospho-N-acetylmuramoyl-L-alanyl-D-glutamyl-meso-2,6-diaminopimeloyl-D-alanyl-D-alanine → proton + Undecaprenyl-diphospho-N-acetylmuramoyl-(N-acetylglucosamine)-L-ala-D-glu-meso-2,6-diaminopimeloyl-D-ala-D-ala + UDP  (cytosol)
   Genes: ECP030526010_RS00400
   MetaNetX MNXR55985

28. glutamine synthetase (uaagmda), EC 6.3.1.2
   ATP + Ammonium + Undecaprenyl-diphospho-N-acetylmuramoyl-(N-acetylglucosamine)-L-ala-D-glu-meso-2,6-diaminopimeloyl-D-ala-D-ala → ADP + proton + hydrogenphosphate + Undecaprenyl-diphospho-N-acetylmuramoyl-(N-acetylglucosamine)-L-alanyl-D-glutaminyl-meso-2,6-diaminopimeloyl-D-alanyl-D-alanine  (cytosol)
   Genes: ECP030526010_RS20865
   MetaNetX MNXR83021

29. Peptidoglycan subunit synthesis
   Peptidoglycan polymer (n-1 subunits) + proton + Undecaprenyl-diphospho-N-acetylmuramoyl-(N-acetylglucosamine)-L-ala-D-glu-meso-2,6-diaminopimeloyl-D-ala-D-ala → Peptidoglycan polymer (n subunits) + Carbon dioxide + Undecaprenyl diphosphate  (cytosol)
   Genes: ECP030526010_RS00700 or ECP030526010_RS18370
   MetaNetX MNXR67415

30. undecaprenyl-diphosphatase, EC 3.6.1.27
   Water + Undecaprenyl diphosphate → proton + hydrogenphosphate + Undecaprenyl phosphate  (cytosol)
   Genes: ECP030526010_RS16685
   MetaNetX MNXR55989

31. UDP-N-acetylglucosamine:undecaprenylphosphate N-acetylglucosamine -1-phosphate transferase, EC 2.7.8.33
   UDP-N-acetyl-alpha-D-glucosamine(2-) + Undecaprenyl phosphate → UMP + Undecaprenyl diphospho N-acetyl-glucosamine  (cytosol)
   Genes: ECP030526010_RS20450
   MetaNetX MNXR81467

32. phospho-N-acetylmuramoyl-pentapeptide-transferase (gamma-glutamate), EC 2.7.8.13
   UDP-N-acetylmuramoyl-L-alanyl-gamma-D-glutamyl-L-lysyl-D-alanyl-D-alanine + Undecaprenyl phosphate → Undecaprenyl-diphospho-N-acetylmuramoyl-L-alanyl-gamma-D-glutamyl-L-lysyl-D-alanyl-D-alanine + UMP  (cytosol)
   Genes: ECP030526010_RS00385
   MetaNetX MNXR55822

33. UDP-N-acetylglucosamine-N-acetylmuramyl-(pentapeptide)pyrophosphoryl-undecaprenol N-acetylglucosamine transferase, EC 2.4.1.227
   Undecaprenyl-diphospho-N-acetylmuramoyl-L-alanyl-gamma-D-glutamyl-L-lysyl-D-alanyl-D-alanine + UDP-N-acetyl-alpha-D-glucosamine(2-) → proton + Undecaprenyl-diphospho-N-acetylmuramoyl-(N-acetylglucosamine)-L-alanyl-gamma-D-glutamyl-L-lysyl-D-alanyl-D-alanine + UDP  (cytosol)
   Genes: ECP030526010_RS00400
   MetaNetX MNXR55984

34. glutamine synthetase (uaaGgla), EC 6.3.1.2
   ATP + Ammonium + Undecaprenyl-diphospho-N-acetylmuramoyl-(N-acetylglucosamine)-L-alanyl-gamma-D-glutamyl-L-lysyl-D-alanyl-D-alanine → ADP + proton + hydrogenphosphate + Undecaprenyl-diphospho-N-acetylmuramoyl-(N-acetylglucosamine)-L-alanyl-D-isoglutaminyl-L-lysyl-D-alanyl-D-alanine  (cytosol)
   Genes: ECP030526010_RS20865
   MetaNetX MNXR83020

35. Undecaprenyl diphosphate synthase, EC 2.5.1.31
   Farnesyl diphosphate + 8 Isopentenyl diphosphate → 8 Diphosphate + Undecaprenyl diphosphate  (cytosol)
   Genes: ECP030526010_RS00820
   MetaNetX MNXR55990

36. URFGTT, EC 2.1.1.-
   2-Octaprenyl-6-methoxy-1,4-benzoquinone + S-Adenosyl-L-methionine → 2-Octaprenyl-3-methyl-6-methoxy-1,4-benzoquinone + S-Adenosyl-L-homocysteine + proton  (cytosol)
   Genes: 1116084.3.4076_13.peg
   MetaNetX MNXR56039

Genes: ECP030526010_RS20450, ECP030526010_RS13425, ECP030526010_RS13420, 1116084.3.3985_5_4.peg, ECP030526010_RS20865, ECP030526010_RS21780, ECP030526010_RS16695, ECP030526010_RS05830, ECP030526010_RS00385, ECP030526010_RS00700, ECP030526010_RS18370, 1116084.3.3404_3.peg, ECP030526010_RS20480, ECP030526010_RS20485, ECP030526010_RS00375, ECP030526010_RS00400, ECP030526010_RS00390, ECP030526010_RS00405, ECP030526010_RS21560, ECP030526010_RS16685, ECP030526010_RS00820, 1116084.3.4076_13.peg